One subsystem of Model Exported from COBRA Toolbox (emilpaulitz/PCM), a genome-scale metabolic model of an organism or community that the file does not name: 18 reactions and 8 genes.

- NADP+ + D-Sorbitol → NADPH + H+, proton + alpha-D-Glucose in the chloroplast. D-glucitol:NADP+ 1-oxidoreductase, no gene assigned. Evidence and GPR from Uniprot or BRENDA
- Adenosine 5-triphosphate + H+, proton + D-Fructose 6-phosphate → Adenosine 5-diphosphate + Fructose 1,6-bisphosphate in the chloroplast. ATP:D-fructose-6-phosphate 1-phosphotransferase (EC 2.7.1.11), encoded by ATAre_6_2G22060.
- Adenosine 5-triphosphate + H+, proton + D-Fructose 6-phosphate → Adenosine 5-diphosphate + Fructose 1,6-bisphosphate in the chloroplast. ATP:D-fructose-6-phosphate 1-phosphotransferase (EC 2.7.1.11), encoded by ATAre_6_5G59660.
- Adenosine 5-triphosphate + H+, proton + D-Fructose → Adenosine 5-diphosphate + D-Fructose 6-phosphate in the chloroplast. ATP:D-fructose 6-phosphotransferase, encoded by ATAre_6_1G58620.
- Adenosine 5-triphosphate + H+, proton + D-Fructose 6-phosphate → Adenosine 5-diphosphate + beta-D-Fructose 2,6-bisphosphate in the chloroplast. ATP:D-fructose-6-phosphate 2-phosphotransferase, no gene assigned. Evidence and GPR from Uniprot or BRENDA
- 2 H+, proton + D-Mannose 6-phosphate → D-Fructose 6-phosphate in the chloroplast. D-mannose-6-phosphate aldose-ketose-isomerase, no gene assigned. Evidence and GPR from Uniprot or BRENDA
- H+, proton + D-Mannose 1-phosphate + Guanosine diphosphate → Orthophosphate + GDP-mannose in the chloroplast. GDP:D-mannose-1-phosphate guanylyltransferase, no gene assigned. Evidence and GPR from Uniprot or BRENDA
- GDP-mannose → H2O, water + GDP-4-dehydro-6-deoxy-D-mannose in the chloroplast. GDP-alpha-D-mannose 4,6-hydro-lyase (GDP-4-dehydro-alpha-D-rhamnose-forming);, no gene assigned. Evidence and GPR from Uniprot or BRENDA
- NADPH + H+, proton + GDP-4-dehydro-6-deoxy-D-mannose → NADP+ + GDP-L-fucose in the chloroplast. GDP-L-fucose:NADP+ 4-oxidoreductase (3,5-epimerizing), encoded by ATAre_6_1G26490. Imported from aragem model, gpr from Uniprot
- 2 H+, proton + glycerone phosphate + D-Glyceraldehyde → D-Fructose 1-phosphate in the chloroplast. D-fructose 1-phosphate D-glyceraldehyde-3-phosphate-lyase (reversible), encoded by ATAre_6_2G10120.
- D-Fructose 1-phosphate → 2 H+, proton + glycerone phosphate + D-Glyceraldehyde in the chloroplast. D-fructose 1-phosphate D-glyceraldehyde-3-phosphate-lyase, encoded by ATAre_6_2G10120.
- 2 H+, proton + glycerone phosphate + D-Glyceraldehyde → D-Fructose 1-phosphate in the chloroplast. D-fructose 1-phosphate D-glyceraldehyde-3-phosphate-lyase (reversible), encoded by ATAre_6_2G21130.
- D-Fructose 1-phosphate → 2 H+, proton + glycerone phosphate + D-Glyceraldehyde in the chloroplast. D-fructose 1-phosphate D-glyceraldehyde-3-phosphate-lyase, encoded by ATAre_6_2G21130.
- 2 H+, proton + glycerone phosphate + D-Glyceraldehyde → D-Fructose 1-phosphate in the chloroplast. D-fructose 1-phosphate D-glyceraldehyde-3-phosphate-lyase (reversible), encoded by ATAre_6_4G46010.
- D-Fructose 1-phosphate → 2 H+, proton + glycerone phosphate + D-Glyceraldehyde in the chloroplast. D-fructose 1-phosphate D-glyceraldehyde-3-phosphate-lyase, encoded by ATAre_6_4G46010.
- Adenosine 5-triphosphate + H+, proton + L-Fucose → Adenosine 5-diphosphate + L-Fucose 1-phosphate in the chloroplast. ATP:L-fucose 1-phosphotransferase, no gene assigned. Evidence and GPR from Uniprot or BRENDA
- glycerone phosphate → Glyceraldehyde 3-phosphate in the chloroplast. D-glyceraldehyde-3-phosphate aldose-ketose-isomerase (reversible) (EC 5.3.1.1), encoded by ATAre_6_2G20960.
- Glyceraldehyde 3-phosphate → glycerone phosphate in the chloroplast. D-glyceraldehyde-3-phosphate aldose-ketose-isomerase (EC 5.3.1.1), encoded by ATAre_6_2G20960.

Subsystem: Fructose and mannose metabolism